Ether lipid metabolism in an organism or community that the file does not name
Subsystem of BR_LR_Cellulose (itsamit/BovineGut), a genome-scale metabolic model of an organism or community that the file does not name. It holds 4 reactions and 2 genes.
The model file names no subsystems; reactions are grouped by the subsystem or pathway that their identifiers have in BiGG, VMH, KEGG or MetaCyc, so a group may be only a fragment of its pathway.

- Plasmenylethanolamine + CMP + 2 H+ <-> CDPethanolamine + 1-Alkenyl-2-acylglycerol in the c0br. rxn07261 (EC 2.7.8.1), encoded by fig|6666666.1104739.peg.577.
- 1-Alkyl-2-acylglycerol + CDPethanolamine <-> 1-Alkyl-2-acylglycerophosphoethanolamine + CMP + 2 H+ in the c0br. CDPethanolamine 1 alkyl 2 acylglycerol ethanolaminephosphotransferase (EC 2.7.8.1), encoded by fig|6666666.1104739.peg.577.
- Plasmenylethanolamine + CMP + 2 H+ <-> CDPethanolamine + 1-Alkenyl-2-acylglycerol in the c0lr. rxn07261 (EC 2.7.8.1), encoded by fig|6666666.1104740.peg.304.
- 1-Alkyl-2-acylglycerol + CDPethanolamine <-> 1-Alkyl-2-acylglycerophosphoethanolamine + CMP + 2 H+ in the c0lr. CDPethanolamine 1 alkyl 2 acylglycerol ethanolaminephosphotransferase (EC 2.7.8.1), encoded by fig|6666666.1104740.peg.304.

Genes: fig|6666666.1104739.peg.577, fig|6666666.1104740.peg.304